Cardiolipin Biosynthesis CL(i-12:0/13:0/a-15:0/i-15:0) (SMP0228097)

Organism: Homo sapiens
Category: Metabolite Pathway / Metabolic

Description:
Cardiolipin (CL) is an important component of the inner mitochondrial membrane where it constitutes about 20% of the total lipid composition. It is essential for the optimal function of numerous enzymes that are involved in mitochondrial energy metabolism (Wikipedia). Cardiolipin biosynthesis occurs mainly in the mitochondria, but there also exists an alternative synthesis route for CDP-diacylglycerol that takes place in the endoplasmic reticulum. This second route may supplement this pathway. All membrane-localized enzymes are coloured dark green in the image. First, dihydroxyacetone phosphate (or glycerone phosphate) from glycolysis is used by the cytosolic enzyme glycerol-3-phosphate dehydrogenase [NAD(+)] to synthesize sn-glycerol 3-phosphate. Second, the mitochondrial outer membrane enzyme glycerol-3-phosphate acyltransferase esterifies an acyl-group to the sn-1 position of sn-glycerol 3-phosphate to form 1-acyl-sn-glycerol 3-phosphate (lysophosphatidic acid or LPA). Third, the enzyme 1-acyl-sn-glycerol-3-phosphate acyltransferase converts LPA into phosphatidic acid (PA or 1,2-diacyl-sn-glycerol 3-phosphate) by esterifying an acyl-group to the sn-2 position of the glycerol backbone. PA is then transferred to the inner mitochondrial membrane to continue cardiolipin synthesis. Fourth, magnesium-dependent phosphatidate cytidylyltransferase catalyzes the conversion of PA into CDP-diacylglycerol. Fifth, CDP-diacylglycerol--glycerol-3-phosphate 3-phosphatidyltransferase synthesizes phosphatidylglycerophosphate (PGP). Sixth, phosphatidylglycerophosphatase and protein-tyrosine phosphatase dephosphorylates PGP to form phosphatidylglycerol (PG). Last, cardiolipin synthase catalyzes the synthesis of cardiolipin by transferring a phosphatidyl group from a second CDP-diacylglycerol to PG. It requires a divalent metal cation cofactor.

Reactions among these elements:
1. Dihydroxyacetone phosphate + NADH => Glycerol 3-phosphate + NAD; catalyst: Glycerol-3-phosphate dehydrogenase [NAD(+)], cytoplasmic (GPD1)
2. Isododecanoyl-CoA + Glycerol 3-phosphate => Coenzyme A + LysoPA(i-12:0/0:0); catalyst: Glycerol-3-phosphate acyltransferase (GPAM)

Proteins:
Glycerol-3-phosphate dehydrogenase [NAD(+)], cytoplasmic (GPD1, P21695); 1-Acyl-sn-glycerol-3-phosphate acyltransferase epsilon (AGPAT5, Q9NUQ2); Phosphatidate cytidylyltransferase 2 (CDS2, O95674); CDP-diacylglycerol--glycerol-3-phosphate 3-phosphatidyltransferase, mitochondrial (PGS1, Q32NB8); Phosphatidylglycerophosphatase and protein-tyrosine phosphatase 1 (PTPMT1, Q8WUK0); Cardiolipin synthase (CRLS1, Q9UJA2); Glycerol-3-phosphate acyltransferase

Genes in the diagram:
GPAM

Metabolites:
CDP-DG(a-15:0/i-15:0); Coenzyme A; Cytidine monophosphate; Cytidine triphosphate; Dihydroxyacetone phosphate; Glycerol 3-phosphate; Hydrogen Ion; Isododecanoyl-CoA; LysoPA(i-12:0/0:0); NAD; NADH; PG(16:0/16:0); Phosphate; Pyrophosphate; Tridecanoyl-CoA; Water

References:
PMID 16678169, PMID 21173190, PMID 22409430, PMID 18238778, PMID 24549054, PMID 7772607, PMID 14702039, PMID 17974005